beta-Alanine metabolism in Staphylothermus marinus (strain ATCC 43588 / DSM 3639 / F1)
Subsystem of Path2Models BMID000000141849, a genome-scale metabolic model of Staphylothermus marinus (strain ATCC 43588 / DSM 3639 / F1). It holds 3 reactions and 3 genes.
The model assigns no subsystems; reactions are grouped by the KEGG pathway of their KEGG reaction, so a group may be only a fragment of its pathway. Arrows are two-way because the pipeline did not curate directions.

1. S-adenosylmethioninamine:spermidine 3-aminopropyltransferase (MNXR4895_i), EC 2.5.1.16, 2.5.1.22
   H(+) + 5'-S-methyl-5'-thioadenosine + spermine(4+) <-> spermidine(3+) + S-adenosylmethioninaminium  (intracellular)
   Genes: speE [Smar_1437]

2. beta-alanine:2-oxoglutarate aminotransferase (MNXR32735_i), EC 2.6.1.19, 2.6.1.55
   3-oxopropanoate + L-glutamate <-> beta-alanine zwitterion + 2-oxoglutarate  (intracellular)
   Genes: SMAR_RS08255 [Smar_1591] or MetaCyc_GHK2_1645_MONOMER

3. L-Alanine:3-oxopropanoate aminotransferase (MNXR738_i), EC 2.6.1.18
   3-oxopropanoate + L-alanine zwitterion <-> beta-alanine zwitterion + pyruvate  (intracellular)
   Genes: SMAR_RS08255 [Smar_1591]